# Pentose and glucuronate interconversions - Candidatus Pantoea carbekii
KEGG pathway hhs00040
Organism: Candidatus Pantoea carbekii (Prokaryotes > Bacteria > Enterobacteria > Pantoea)
Genes are placed on KEGG's reference pathway by orthology. The organism may not use every step.
Class: Metabolism > Carbohydrate metabolism

## Reactions
  UDP-glucose <=> UDP-glucuronate. UDP-glucose + H2O + 2 NAD+ <=> UDP-glucuronate + 2 NADH + 2 H+ (R00286, EC 1.1.1.22). Catalysed by UDPglucose 6-dehydrogenase: udg (HHS_06140).
  D-Glucose 1-phosphate => UDP-glucose. UTP + D-Glucose 1-phosphate <=> Diphosphate + UDP-glucose (R00289, EC 2.7.7.9). Catalysed by UTP--glucose-1-phosphate uridylyltransferase: galU (HHS_06130).
  D-Ribulose 5-phosphate <=> D-Xylulose 5-phosphate (R01529, EC 5.1.3.1). Catalysed by ribulose-phosphate 3-epimerase: rpe (HHS_02150).
